A KEGG organism pathway
Organism: Xanthomonas citri pv. citri MN10 (Prokaryotes > Bacteria > other Gammaproteobacteria > Xanthomonas)
The steps and any description are KEGG's general ones. This genome's genes are matched to them by orthology.

Reaction sequence 1
1. alpha-D-Glucose => alpha-D-Glucose 6-phosphate. ATP + alpha-D-Glucose <=> ADP + alpha-D-Glucose 6-phosphate (R01786, EC 2.7.1.2). Catalysed by glucokinase: J162_03235, J162_02219, J162_03281.
2. alpha-D-Glucose 6-phosphate <=> D-Fructose 6-phosphate (R13199, EC 5.3.1.9). Catalysed by glucose-6-phosphate isomerase: J162_01933.
3. D-Fructose 6-phosphate => D-Fructose 1,6-bisphosphate. ATP + D-Fructose 6-phosphate <=> ADP + D-Fructose 1,6-bisphosphate (R00756, EC 2.7.1.11). Catalysed by ATP-dependent phosphofructokinase / diphosphate-dependent phosphofructokinase: J162_03602.
4. D-Fructose 1,6-bisphosphate <=> Glycerone phosphate + D-Glyceraldehyde 3-phosphate (R01068, EC 4.1.2.13). Catalysed by fructose-bisphosphate aldolase, class I: J162_03507.
5. Glycerone phosphate <=> D-Glyceraldehyde 3-phosphate. D-Glyceraldehyde 3-phosphate <=> Glycerone phosphate (R01015, EC 5.3.1.1). Catalysed by triosephosphate isomerase (TIM): J162_02873.
6. D-Glyceraldehyde 3-phosphate <=> 3-Phospho-D-glyceroyl phosphate. D-Glyceraldehyde 3-phosphate + Orthophosphate + NAD+ <=> 3-Phospho-D-glyceroyl phosphate + NADH + H+ (R01061, EC 1.2.1.12). Catalysed by glyceraldehyde 3-phosphate dehydrogenase (phosphorylating): J162_03515.
7. 3-Phospho-D-glyceroyl phosphate <=> 3-Phospho-D-glycerate. ATP + 3-Phospho-D-glycerate <=> ADP + 3-Phospho-D-glyceroyl phosphate (R01512, EC 2.7.2.3). Catalysed by phosphoglycerate kinase: J162_03510.
8. 3-Phospho-D-glycerate <=> 2-Phospho-D-glycerate. 2-Phospho-D-glycerate <=> 3-Phospho-D-glycerate (R01518, EC 5.4.2.11). Catalysed by 2,3-bisphosphoglycerate-dependent phosphoglycerate mutase: J162_03043.
9. 2-Phospho-D-glycerate <=> Phosphoenolpyruvate. 2-Phospho-D-glycerate <=> Phosphoenolpyruvate + H2O (R00658, EC 4.2.1.11). Catalysed by enolase 1/2/3: J162_01861.
10. Phosphoenolpyruvate => Pyruvate. ATP + Pyruvate <=> ADP + Phosphoenolpyruvate (R00200, EC 2.7.1.40). Catalysed by pyruvate kinase: J162_03508.

Reaction sequence 2
1. Pyruvate + Thiamin diphosphate => 2-(alpha-Hydroxyethyl)thiamine diphosphate. Pyruvate + Thiamin diphosphate <=> 2-(alpha-Hydroxyethyl)thiamine diphosphate + CO2 (R00014, EC 1.2.4.1). Catalysed by pyruvate dehydrogenase E1 component: J162_00694.
2. 2-(alpha-Hydroxyethyl)thiamine diphosphate + Enzyme N6-(lipoyl)lysine <=> [Dihydrolipoyllysine-residue acetyltransferase] S-acetyldihydrolipoyllysine + Thiamin diphosphate (R03270, EC 1.2.4.1). Catalysed by pyruvate dehydrogenase E1 component: J162_00694.
3. [Dihydrolipoyllysine-residue acetyltransferase] S-acetyldihydrolipoyllysine <=> Acetyl-CoA + Enzyme N6-(dihydrolipoyl)lysine. Acetyl-CoA + Enzyme N6-(dihydrolipoyl)lysine <=> CoA + [Dihydrolipoyllysine-residue acetyltransferase] S-acetyldihydrolipoyllysine (R02569, EC 2.3.1.12). Catalysed by pyruvate dehydrogenase E2 component (dihydrolipoyllysine-residue acetyltransferase): J162_03823.
  Alternative to steps 1-3: Pyruvate => Acetyl-CoA. Pyruvate + CoA + NAD+ <=> Acetyl-CoA + CO2 + NADH + H+ (R00209, EC 1.2.1.104). Catalysed by pyruvate dehydrogenase E1 component: J162_00694; dihydrolipoyl dehydrogenase: J162_03821, J162_01681; pyruvate dehydrogenase E2 component (dihydrolipoyllysine-residue acetyltransferase): J162_03823.
4. Enzyme N6-(dihydrolipoyl)lysine <=> Enzyme N6-(lipoyl)lysine. Enzyme N6-(dihydrolipoyl)lysine + NAD+ <=> Enzyme N6-(lipoyl)lysine + NADH + H+ (R07618, EC 1.8.1.4). Catalysed by dihydrolipoyl dehydrogenase: J162_03821, J162_01681.

Further reactions
  D-Fructose 1,6-bisphosphate => D-Fructose 6-phosphate. D-Fructose 1,6-bisphosphate + H2O <=> D-Fructose 6-phosphate + Orthophosphate (R00762, EC 3.1.3.11). Catalysed by fructose-1,6-bisphosphatase I: J162_00235.
  alpha-D-Glucose <=> beta-D-Glucose (R01602, EC 5.1.3.3). Catalysed by aldose 1-epimerase: J162_01425.
  beta-D-Glucose => beta-D-Glucose 6-phosphate. ATP + beta-D-Glucose <=> ADP + beta-D-Glucose 6-phosphate (R01600, EC 2.7.1.2). Catalysed by glucokinase: J162_03235, J162_02219, J162_03281.
  alpha-D-Glucose 6-phosphate <=> beta-D-Glucose 6-phosphate (R02739, EC 5.1.3.15, 5.3.1.9). Catalysed by glucose-6-phosphate 1-epimerase: J162_04433; glucose-6-phosphate isomerase: J162_01933.
  alpha-D-Glucose 6-phosphate <=> beta-D-Fructose 6-phosphate (R02740, EC 5.3.1.9). Catalysed by glucose-6-phosphate isomerase: J162_01933.
  D-Fructose 6-phosphate <=> D-Fructose 1,6-bisphosphate. Diphosphate + D-Fructose 6-phosphate <=> Orthophosphate + D-Fructose 1,6-bisphosphate (R00764, EC 2.7.1.90). Catalysed by ATP-dependent phosphofructokinase / diphosphate-dependent phosphofructokinase: J162_03602.
  Pyruvate <=> Phosphoenolpyruvate. ATP + Pyruvate + H2O <=> AMP + Phosphoenolpyruvate + Orthophosphate (R00199, EC 2.7.9.2). Catalysed by pyruvate, water dikinase: J162_02190.
  Acetate => Acetyl-CoA. ATP + Acetate + CoA <=> AMP + Diphosphate + Acetyl-CoA (R00235, EC 6.2.1.1). Catalysed by acetyl-CoA synthetase: J162_04314.
  Acetaldehyde <=> Acetate. Acetaldehyde + NAD+ + H2O <=> Acetate + NADH + H+ (R00710, EC 1.2.1.3). Catalysed by aldehyde dehydrogenase (NAD+): J162_04375, J162_01005.
  Acetaldehyde <=> Acetate. Acetaldehyde + NADP+ + H2O <=> Acetate + NADPH + H+ (R00711, EC 1.2.1.-). Catalysed by aldehyde dehydrogenase: J162_00240.
  Ethanol <=> Acetaldehyde. Ethanol + NADP+ <=> Acetaldehyde + NADPH + H+ (R00746, EC 1.1.1.2). Catalysed by alcohol dehydrogenase (NADP+): J162_00141.
  Ethanol <=> Acetaldehyde. Ethanol + NAD+ <=> Acetaldehyde + NADH + H+ (R00754, EC 1.1.1.1). Catalysed by alcohol dehydrogenase: J162_02994; S-(hydroxymethyl)glutathione dehydrogenase / alcohol dehydrogenase: J162_00769, J162_00853.
  D-Glucose 1-phosphate => alpha-D-Glucose. D-Glucose 1-phosphate + H2O <=> alpha-D-Glucose + Orthophosphate (R00947, EC 3.1.3.10). Catalysed by glucose-1-phosphatase: J162_03592.
  D-Glucose 1-phosphate <=> alpha-D-Glucose 6-phosphate (R00959, EC 5.4.2.2). Catalysed by phosphomannomutase / phosphoglucomutase: J162_04068, J162_03741.
  Salicin 6-phosphate => beta-D-Glucose 6-phosphate. Salicin 6-phosphate + H2O <=> Salicyl alcohol + beta-D-Glucose 6-phosphate (R05134, EC 3.2.1.86). Catalysed by 6-phospho-beta-glucosidase: J162_03246.
  Arbutin 6-phosphate => beta-D-Glucose 6-phosphate. Arbutin 6-phosphate + H2O <=> Hydroquinone + beta-D-Glucose 6-phosphate (R05133, EC 3.2.1.86). Catalysed by 6-phospho-beta-glucosidase: J162_03246.

Compounds on the reference map, across all species
Pyruvate; Acetyl-CoA; D-Glucose; Acetate; Oxaloacetate; Thiamin diphosphate; Phosphoenolpyruvate; Acetaldehyde; D-Fructose 6-phosphate; D-Glucose 1-phosphate; Glycerone phosphate; D-Glyceraldehyde 3-phosphate; (S)-Lactate; 3-Phospho-D-glycerate; beta-D-Glucose; 3-Phospho-D-glyceroyl phosphate; alpha-D-Glucose; D-Fructose 1,6-bisphosphate; Ethanol; 2-Phospho-D-glycerate; alpha-D-Glucose 6-phosphate; 2,3-Bisphospho-D-glycerate; beta-D-Glucose 6-phosphate; Salicin; 2-(alpha-Hydroxyethyl)thiamine diphosphate; Arbutin; Arbutin 6-phosphate; Salicin 6-phosphate; Enzyme N6-(lipoyl)lysine; Enzyme N6-(dihydrolipoyl)lysine; [Dihydrolipoyllysine-residue acetyltransferase] S-acetyldihydrolipoyllysine

This pathway is Glycolysis / Gluconeogenesis - Xanthomonas citri pv. citri MN10.
KEGG pathway xcw00010
Class: Metabolism > Carbohydrate metabolism

Glycolysis is the process of converting glucose into pyruvate and generating small amounts of ATP (energy) and NADH (reducing power). It is a central pathway that produces important precursor metabolites: six-carbon compounds of glucose-6P and fructose-6P and three-carbon compounds of glycerone-P, glyceraldehyde-3P, glycerate-3P, phosphoenolpyruvate, and pyruvate. Acetyl-CoA, another important precursor metabolite, is produced by oxidative decarboxylation of pyruvate. When the enzyme genes of this pathway are examined in completely sequenced genomes, the reaction steps of three-carbon compounds from glycerone-P to pyruvate form a conserved core module, which is found in almost all organisms and which sometimes contains operon structures in bacterial genomes. Gluconeogenesis is a synthesis pathway of glucose from noncarbohydrate precursors. It is essentially a reversal of glycolysis with minor variations of alternative paths.

Modules complete in this genome
  Glycolysis, core module involving three-carbon compounds (M00002)
  Glycolysis (Embden-Meyerhof pathway), glucose => pyruvate (M00001)
  Pyruvate oxidation, pyruvate => acetyl-CoA (M00307)

Related pathways
  Citrate cycle (TCA cycle); Pentose phosphate pathway; Starch and sucrose metabolism; Pyruvate metabolism; Propanoate metabolism; Carbon fixation by Calvin cycle
